Cardiolipin Biosynthesis CL(i-16:0/a-17:0/i-17:0/18:2(9Z,11Z)) (SMP0422843, PW436230)

Organism: Mus musculus
Category: Metabolite Pathway / Metabolic
Propagated by homology from PW375080

Reactions among these elements:
1. Dihydroxyacetone phosphate + NADH => Glycerol 3-phosphate + NAD; catalyst: Glycerol-3-phosphate dehydrogenase [NAD(+)], cytoplasmic (Gpd1)

Proteins:
Glycerol-3-phosphate dehydrogenase [NAD(+)], cytoplasmic (Gpd1, P13707); Glycerol-3-phosphate dehydrogenase [NAD(+)], cytoplasmic (Gpd1, Q5DTS5); 1-Acyl-sn-glycerol-3-phosphate acyltransferase epsilon (Agpat5, Q9D1E8); 1-acyl-sn-glycerol-3-phosphate acyltransferase epsilon (Agpat5, Q8CGN6); Phosphatidate cytidylyltransferase 2 (Cds2, Q99L43); Phosphatidate cytidylyltransferase 2 (Cds2, Q6NSU1); CDP-diacylglycerol--glycerol-3-phosphate 3-phosphatidyltransferase, mitochondrial (Pgs1, Q8BHF7); CDP-diacylglycerol--glycerol-3-phosphate 3-phosphatidyltransferase, mitochondrial (Pgs1, Q8R4R7); Phosphatidylglycerophosphatase and protein-tyrosine phosphatase 1 (Ptpmt1, Q66GT5); Phosphatidylglycerophosphatase and protein-tyrosine phosphatase 1 (Ptpmt1, Q9D622); Glycerol-3-phosphate acyltransferase; Cardiolipin synthase

Genes in the diagram:
Gpam, Crls1

Metabolites:
Anteisoheptadecanoyl-CoA; CDP-DG(i-16:0/a-17:0); CDP-DG(i-17:0/18:2(9Z,11Z)); Coenzyme A; Cytidine monophosphate; Cytidine triphosphate; Dihydroxyacetone phosphate; Glycerol 3-phosphate; Hydrogen Ion; Isohexadecanoyl-CoA; NAD; NADH; PG(16:0/16:0); Phosphate; Pyrophosphate; Water

Summary:
Cardiolipin (CL) is an important component of the inner mitochondrial membrane where it constitutes about 20% of the total lipid composition. It is essential for the optimal function of numerous enzymes that are involved in mitochondrial energy metabolism (Wikipedia). Cardiolipin biosynthesis occurs mainly in the mitochondria, but there also exists an alternative synthesis route for CDP-diacylglycerol that takes place in the endoplasmic reticulum. This second route may supplement this pathway. All membrane-localized enzymes are coloured dark green in the image. First, dihydroxyacetone phosphate (or glycerone phosphate) from glycolysis is used by the cytosolic enzyme glycerol-3-phosphate dehydrogenase [NAD(+)] to synthesize sn-glycerol 3-phosphate. Second, the mitochondrial outer membrane enzyme glycerol-3-phosphate acyltransferase esterifies an acyl-group to the sn-1 position of sn-glycerol 3-phosphate to form 1-acyl-sn-glycerol 3-phosphate (lysophosphatidic acid or LPA). Third, the enzyme 1-acyl-sn-glycerol-3-phosphate acyltransferase converts LPA into phosphatidic acid (PA or 1,2-diacyl-sn-glycerol 3-phosphate) by esterifying an acyl-group to the sn-2 position of the glycerol backbone. PA is then transferred to the inner mitochondrial membrane to continue cardiolipin synthesis. Fourth, magnesium-dependent phosphatidate cytidylyltransferase catalyzes the conversion of PA into CDP-diacylglycerol. Fifth, CDP-diacylglycerol--glycerol-3-phosphate 3-phosphatidyltransferase synthesizes phosphatidylglycerophosphate (PGP). Sixth, phosphatidylglycerophosphatase and protein-tyrosine phosphatase dephosphorylates PGP to form phosphatidylglycerol (PG). Last, cardiolipin synthase catalyzes the synthesis of cardiolipin by transferring a phosphatidyl group from a second CDP-diacylglycerol to PG. It requires a divalent metal cation cofactor.

References:
PMID 3027100, PMID 3755721, PMID 3015943, PMID 1721057, PMID 16682971, PMID 16141072